Ochrobactrum_A_rhizosphaerae_MAG_03_testmultiplegenomes (TheMEMOLab/SalmonMicrobialGenomeAtlas_SMGA): genome-scale metabolic model of an organism or community that the file does not name
File Ochrobactrum_A_rhizosphaerae_MAG_03_testmultiplegenomes.mat in the GitHub repository TheMEMOLab/SalmonMicrobialGenomeAtlas_SMGA.
Created by DEMETER, Molecular Systems Physiology group

The model has 1175 reactions, 1105 metabolites and 941 genes. Metabolites by compartment: cytosol 1003, extracellular space 102.

Subsystems (reactions, genes):
- Glycerophospholipid metabolism: 118, 29
- Transport, extracellular: 116, 229
- Exchange/demand reaction: 108, 64
- Fatty acid synthesis: 101, 22
- Nucleotide interconversion: 55, 31
- Valine, leucine, and isoleucine metabolism: 32, 29
- Lipopolysaccharide biosynthesis: 30, 9
- Arginine and proline metabolism: 28, 29
- Vitamin B12 metabolism: 27, 22
- Pentose phosphate pathway: 26, 28
- Cell wall biosynthesis: 25, 22
- Glycine, serine, alanine, and threonine metabolism: 24, 34
- Glycolysis/gluconeogenesis: 24, 27
- Folate metabolism: 22, 18
- Methionine and cysteine metabolism: 20, 23
- Citric acid cycle: 18, 17
- Peptide metabolism: 18, 5
- Ubiquinone and other terpenoid-quinone biosynthesis: 17, 4
- Histidine metabolism: 17, 23
- Pyruvate metabolism: 16, 25
- NAD metabolism: 16, 15
- Terpenoid backbone biosynthesis: 16, 9
- Fatty acid oxidation: 14, 9
- Glyoxylate and dicarboxylate metabolism: 14, 14
- Purine synthesis: 13, 13
- Reactions with no subsystem: 13, 41
- Butanoate metabolism: 12, 15
- Fructose and mannose metabolism: 12, 10
- Pyrimidine catabolism: 11, 10
- Vitamin B6 metabolism: 11, 6
- Lysine metabolism: 10, 8
- CoA synthesis: 10, 7
- Alanine and aspartate metabolism: 10, 18
- Vitamin B2 metabolism: 10, 6
- Phenylalanine metabolism: 10, 20
- Pentose and glucuronate interconversions: 9, 10
- Glutamate metabolism: 9, 12
- Tryptophan metabolism: 9, 10
- Heme synthesis: 9, 9
- Pyrimidine synthesis: 8, 8
- Inositol phosphate metabolism: 7, 7
- Purine catabolism: 7, 11
- Urea cycle: 7, 24
- Aminosugar metabolism: 7, 8
- Thiamine metabolism: 7, 7
- Glutathione metabolism: 6, 8
- Galactose metabolism: 6, 9
- Tyrosine metabolism: 6, 14
- Propanoate metabolism: 5, 10
- Sulfur metabolism: 5, 9
- Beta-alanine metabolism: 4, 4
- Nucleotide salvage pathway: 4, 4
- Methane metabolism: 3, 2
- Biotin metabolism: 3, 3
- Cholesterol metabolism: 3, 1
- Others: 3, 4
- ROS detoxification: 3, 3
- Unassigned: 3, 3
- Ascorbate and aldarate metabolism: 2, 1
- Aminobenzoate degradation: 2, 2
- Nucleotide sugar metabolism: 2, 1
- Tetrahydrobiopterin metabolism: 2, 2
- Oxidative phosphorylation: 2, 2
- Benzoate degradation: 1, 1
- Caprolactam degradation: 1, 2
- Miscellaneous: 1, 1
- Geraniol degradation: 1, 1
- Histone phosphorylation: 1, 3
- Carbon fixation in photosynthetic organisms: 1, 1
- Lipoate metabolism: 1, 1
- Selenoamino acid metabolism: 1, 1